One subsystem of 1737424.61 (emmamglass/ProbioticsAndWomensHealth), a genome-scale metabolic model of Blautia massiliensis (ex Durand et al. 2017): 9 reactions and 18 genes.
The model file names no subsystems; reactions are grouped by the subsystem or pathway that their identifiers have in BiGG, VMH, KEGG or MetaCyc, so a group may be only a fragment of its pathway.
Gene identifiers with a prefix, such as rum:CK1_19020, appear to be sequence matches in KEGG and can belong to other species.

1. Digalactosyl-diacylglycerol galactohydrolase, EC 3.2.1.22
   2,3-Di-O-acyl-1-O-(6-O-alpha-D-galactosyl-beta-D-galactosyl)-D- glycerol + H2O <-> MGDG + alpha-D-Galactose  (cytosol)
   Genes: rum:CK1_19020 or blab:EYS05_02755 or rum:CK1_15360 or blab:EYS05_09685 or rum:CK1_21870

2. Phosphatidylglycerol:Membrane-Derived-Oligosaccharide-D-Glucose Glycerophosphotransferase, EC 2.7.8.20
   Diglucosyl-diacylglycerol + Phosphatidylglycerol <-> Glycerophosphoglycoglycerolipid + 1,2-Diacyl-sn-glycerol  (cytosol)
   Genes: orn:DV701_17895 or ljo:LJ_0921

3. ATP:1,2-diacylglycerol 3-phosphotransferase, EC 2.7.1.107
   1,2-Diacyl-sn-glycerol + ATP <-> ADP + H+ + 1,2-diacyl-sn-glycerol 3-phosphate  (cytosol)
   Genes: blab:EYS05_10820 or bon:A361_22595 or apr:Apre_0330

4. Monoacylglycerol Acylhydrolase, EC 3.1.1.23, 3.1.1.79
   Glyceride + H2O <-> Carboxylic acid + H+ + Glycerol  (cytosol)
   Genes: toy:FO059_13460 or hpk:Hprae_1184 or erd:G7062_11085

5. Glycerol:Nad+ 2-Oxidoreductase, EC 1.1.1.6
   Glycerol + NAD <-> Glycerone + NADH + H+  (cytosol)
   Genes: blab:EYS05_12340

6. ATP:glycerol 3-phosphotransferase, EC 2.7.1.30
   ATP + Glycerol <-> ADP + H+ + Glycerol-3-phosphate  (cytosol)
   Genes: rum:CK1_39540

7. Aldose reductase, EC 1.1.1.2, 1.1.1.21, 1.1.1.372
   NADP + Glycerol <-> NADPH + H+ + D-Glyceraldehyde  (cytosol)
   Genes: rum:CK1_37840

8. D-Glyceraldehyde:Nad+ Oxidoreductase, EC 1.2.1.3
   D-Glyceraldehyde + H2O + NAD -> NADH + 2 H+ + Glycerate  (cytosol)
   Genes: rum:CK1_37570

9. propane-1,3-diol:NAD+ 1-oxidoreductase, EC 1.1.1.202
   1,3-Propanediol + NAD <-> 3-Hydroxypropanal + NADH + H+  (cytosol)
   Genes: bce:BC2176

Genes: blab:EYS05_12340, rum:CK1_37570, blab:EYS05_10820, bon:A361_22595, apr:Apre_0330, rum:CK1_39540, rum:CK1_19020, blab:EYS05_02755, rum:CK1_15360, blab:EYS05_09685, rum:CK1_21870, orn:DV701_17895, ljo:LJ_0921, rum:CK1_37840, toy:FO059_13460, hpk:Hprae_1184, erd:G7062_11085, bce:BC2176

Subsystem: Glycerolipid metabolism